indole-3-acetate biosynthesis III (bacteria) in an organism or community that the file does not name
Subsystem of Rectum.out.p_ctg.gfa.seq.fa.len.circular.fa.090 (ParkinsonLab/ChickenGIT_modeling), a genome-scale metabolic model of an organism or community that the file does not name. It holds 7 reactions and 1 gene.

reaction | equation | compartment | EC | gene rule | PMID
rxn00231_c0: Acetamide amidohydrolase | H2O + Acetamide => Acetate + NH3 | cytosol | 3.5.1.4 | Rectum_out_p_ctg_gfa_seq_fa_len_circular_486932_488317 | -
rxn01843_c0: 2-phenylacetamide amidohydrolase | H2O + H+ + 2-Phenylacetamide => NH3 + PACT | cytosol | 3.5.1.4 | Rectum_out_p_ctg_gfa_seq_fa_len_circular_486932_488317 | -
rxn02222_c0: Indole-3-acetamide amidohydrolase | H2O + Indole-3-acetamide => NH3 + Indoleacetate | cytosol | 3.5.1.4 | Rectum_out_p_ctg_gfa_seq_fa_len_circular_486932_488317 | -
rxn02275_c0: 4-Guanidinobutanamide amidohydrolase | H2O + 4-Guanidinobutanamide => NH3 + 4-Guanidinobutanoate | cytosol | 3.5.1.4 | Rectum_out_p_ctg_gfa_seq_fa_len_circular_486932_488317 | -
rxn03839_c0: AMID5 | H2O + Acrylamide => NH3 + Acrylate | cytosol | 3.5.1.4 | Rectum_out_p_ctg_gfa_seq_fa_len_circular_486932_488317 | -
rxn03869_c0: Acylamide aminohydrolase | H2O + Benzamide => NH3 + Benzoate | cytosol | 3.5.1.4 | Rectum_out_p_ctg_gfa_seq_fa_len_circular_486932_488317 | -
rxn06522_c0: Monocarboxylic acid amide amidohydrolase | H2O + Monocarboxylic acid amide => NH3 + Carboxylic acid | cytosol | 3.5.1.4 | Rectum_out_p_ctg_gfa_seq_fa_len_circular_486932_488317 | -